Reactions with no subsystem in an organism or community that the file does not name
Subsystem of ModelinRefCondition_pgp184_6_9_12_15_c (bgoli/cbmpy-dev), a genome-scale metabolic model of an organism or community that the file does not name. It holds 47 reactions.

1. BiomassLipid
   0.13211 Digalactosyl-diacylglycerol(n-C16) + 0.009757 Digalactosyl-diacylglycerol(n-C16_1) + 0.00226 Digalactosyl-diacylglycerol(n-C18_0) + 0.002953 Digalactosyl-diacylglycerol(n-C18_1) + 0.002953 Digalactosyl-diacylglycerol(n-C18_1) + 0.033727 Digalactosyl-diacylglycerol(n-C18_2) + 0.073361 Digalactosyl-diacylglycerol(n-C18_3) + 0.000963 Digalactosyl-diacylglycerol(n-C18_3) + 0.00398 Digalactosyl-diacylglycerol(n-C18_4) + 0.192938 1,2-Diacyl-3-beta-D-galactosyl-sn-glycerol (n-C16) + 0.01123 1,2-Diacyl-3-beta-D-galactosyl-sn-glycerol (n-C16_1) + 0.000497 1,2-Diacyl-3-beta-D-galactosyl-sn-glycerol (n-C18_0) + 0.004602 1,2-Diacyl-3-beta-D-galactosyl-sn-glycerol (n-C18_1) + 0.004602 1,2-Diacyl-3-beta-D-galactosyl-sn-glycerol (n-C18_1) + 0.061434 1,2-Diacyl-3-beta-D-galactosyl-sn-glycerol (n-C18_2) + 0.091587 1,2-Diacyl-3-beta-D-galactosyl-sn-glycerol (n-C18_3) + 0.00046 1,2-Diacyl-3-beta-D-galactosyl-sn-glycerol (n-C18_3) + 0.002761 1,2-Diacyl-3-beta-D-galactosyl-sn-glycerol (n-C18_4) + 0.05087 Phosphatidylglycerol (dihexadecanoyl, n-C16_0) + 0.000867 Phosphatidylglycerol (dihexadec-9-enoyl, n-C16_1) + 0.001744 Phosphatidylglycerol (dioctadecanoyl, n-C18_0) + 0.003246 Phosphatidylglycerol (dioctadec-9-enoyl, n-C18_1) + 0.003246 Phosphatidylglycerol (dioctadec-enoyl, n-C18_1) + 0.032967 Phosphatidylglycerol (dioctadec-9-12-dienoyl, n-C18_2) + 6e-06 Phosphatidylglycerol (dioctadec-6-9-12-trienoyl, n-C18_3) + 0.008236 Phosphatidylglycerol (dioctadec-9-12-15-trienoyl, n-C18_3) + 6e-06 Phosphatidylglycerol (dioctadec-6-9-12-15-tetraenoyl, n-C18_4) + 0.151958 Sulfoquinovosyldiacylglycerol (n-C16_0) + 0.017555 Sulfoquinovosyldiacylglycerol (n-C16_1) + 0.003336 Sulfoquinovosyldiacylglycerol (n-C18_0) + 0.01952 Sulfoquinovosyldiacylglycerol (n-C18_1) + 0.01952 Sulfoquinovosyldiacylglycerol (n-C18_1) + 0.051887 Sulfoquinovosyldiacylglycerol (n-C18_2) + 0.001606 Sulfoquinovosyldiacylglycerol (n-C18_3) + 0.002224 Sulfoquinovosyldiacylglycerol (n-C18_3) + 6e-06 Sulfoquinovosyldiacylglycerol (n-C18_4) => Biomass Lipid  (cytosol)

2. BiomassMixo
   4.60008 Biomass Protein [cytosol] + 0.100827 Biomass DNA [cytosol] + 0.530238 Biomass RNA [cytosol] + 0.025228 Biomass Peptidoglycan [periplasm] + 0.025228 Biomass LPS [cytosol] + 0.157195 Biomass Lipid [cytosol] + 0.0684302 Biomass Soluble Pool [cytosol] + 0.232742 Biomass Ion [cytosol] + 0.0109472 Biomass Pigment [cytosol] + 16.8801 ATP [cytosol] + 12.28 H2O [cytosol] => 16.8801 ADP [cytosol] + 16.8801 H+ [cytosol] + 16.8725 Phosphate [cytosol]

3. BiomassHetero
   4.60008 Biomass Protein [cytosol] + 0.100827 Biomass DNA [cytosol] + 0.530238 Biomass RNA [cytosol] + 0.025228 Biomass Peptidoglycan [periplasm] + 0.025228 Biomass LPS [cytosol] + 0.157195 Biomass Lipid [cytosol] + 0.0684302 Biomass Soluble Pool [cytosol] + 0.232742 Biomass Ion [cytosol] + 0.0109472 Biomass Pigment [cytosol] + 17.7001 ATP [cytosol] + 13.1 H2O [cytosol] => 17.7001 ADP [cytosol] + 17.7001 H+ [cytosol] + 17.6925 Phosphate [cytosol]

4. BiomassAuto
   4.60008 Biomass Protein [cytosol] + 0.100827 Biomass DNA [cytosol] + 0.530238 Biomass RNA [cytosol] + 0.025228 Biomass Peptidoglycan [periplasm] + 0.025228 Biomass LPS [cytosol] + 0.157195 Biomass Lipid [cytosol] + 0.0684302 Biomass Soluble Pool [cytosol] + 0.232742 Biomass Ion [cytosol] + 0.0109472 Biomass Pigment [cytosol] + 0.21031 Biomass Glycogen [cytosol] + 31.8401 ATP [cytosol] + 27.24 H2O [cytosol] => 31.8401 ADP [cytosol] + 31.8401 H+ [cytosol] + 31.8325 Phosphate [cytosol]

5. BiomassGlycogen
   Glycogen => Biomass Glycogen  (cytosol)

6. DNA (cytosine-5-)-methyltransferase (DNAMT_syn)
   S-Adenosyl-L-methionine + DNA => H+ + S-Adenosyl-L-homocysteine + DNA 5-methylcytosine  (cytosol)

7. hydroxypyruvate reductase (NADH) (HPYRR2_syn)
   H+ + Nicotinamide adenine dinucleotide - reduced + Hydroxypyruvate => Nicotinamide adenine dinucleotide + (R)-Glycerate  (cytosol)

8. aldehyde dehydrogenase (acetaldehyde, NAD) (ALDD2xr)
   Nicotinamide adenine dinucleotide + H2O + Acetaldehyde <=> 2 H+ + Nicotinamide adenine dinucleotide - reduced + Acetate  (cytosol)

9. ornithine transacetylase reversible (ORNTACr)
   L-Glutamate + N2-Acetyl-L-ornithine <=> N-Acetyl-L-glutamate + Ornithine  (cytosol)

10. MNXR6118
   dTDPglucose <=> dTDPgalactose  (cytosol)

11. MNXR33817
   CTP + D-Glucose 1-phosphate + H+ => CDPglucose + Diphosphate  (cytosol)

12. acetohydroxy acid isomeroreductase (KARA1i)
   H+ + Nicotinamide adenine dinucleotide phosphate - reduced + (S)-2-Acetolactate => Nicotinamide adenine dinucleotide phosphate + (R)-2,3-Dihydroxy-3-methylbutanoate  (cytosol)

13. acetyl-CoA carboxylase, reversible reaction (ACCOACr)
   ATP + Acetyl-CoA + Bicarbonate <=> ADP + H+ + Malonyl-CoA + Phosphate  (cytosol)

14. BiomassSolubleP
   0.309673 Chlorophyll a + 0.0032588 5-Methyltetrahydrofolate + 0.000782257 Undecaprenyl diphosphate + 0.0985574 Spermidine + 0.0240303 Phylloquinone + 0.00143602 Succinyl-CoA + 0.00326318 5,10-Methylenetetrahydrofolate + 0.0032588 Reduced glutathione + 0.0032588 Heme O + 0.0032588 Heme A + 0.00326362 Protoheme + 0.00326318 Flavin adenine dinucleotide oxidized + 0.0032588 S-Adenosyl-L-methionine + 0.000652738 Nicotinamide adenine dinucleotide - reduced + 0.0261098 Nicotinamide adenine dinucleotide + 0.0048955 Nicotinamide adenine dinucleotide phosphate - reduced + 0.00163188 Nicotinamide adenine dinucleotide phosphate + 0.00407715 Acetyl-CoA + 0.000456918 Malonyl-CoA + 0.00244775 Coenzyme A + 0.00326362 Riboflavin + 0.0032588 Adenosylcobalamin + 0.486189 Putrescine + 0.0032588 10-Formyltetrahydrofolate + 0.00326362 5,6,7,8-Tetrahydrofolate + 0.0032588 chorismate => Biomass Soluble Pool  (cytosol)

15. B-ketotiolase (BKTIO_syn)
   2 Acetyl-CoA => Acetoacetyl-CoA + Coenzyme A  (cytosol)

16. thiamine-phosphate kinase (TMPKr)
   ATP + Thiamin monophosphate <=> ADP + Thiamine diphosphate  (cytosol)

17. MNXR7081
   5-Guanidino-2-oxopentanoate => 4-Guanidinobutanal + CO2  (cytosol)

18. 1-(5-phosphoribosyl)-5-[(5-phosphoribosylamino)methylideneamino)imidazole-4-carboxamide isomerase (irreversible) (PRMICIi)
   1-(5-Phosphoribosyl)-5-[(5-phosphoribosylamino)methylideneamino]imidazole-4-carboxamide => 5-[(5-phospho-1-deoxyribulos-1-ylamino)methylideneamino]-1-(5-phosphoribosyl)imidazole-4-carboxamide  (cytosol)

19. ferredoxin_thioredoxin reductase (FTR), EC 1.8.7.2
   2 H+ + 2 Reduced ferredoxin + Oxidized thioredoxin => 2 Oxidized ferredoxin + Reduced thioredoxin  (cytosol)

20. 23BDD
   R-Acetoin + Nicotinamide adenine dinucleotide phosphate - reduced + H+ <=> Nicotinamide adenine dinucleotide phosphate + butane-2,3-diol  (cytosol)

21. ketol-acid reductoisomerase (2-Aceto-2-hydroxybutanoate) (KARA2i)
   H+ + Nicotinamide adenine dinucleotide phosphate - reduced + (S)-2-Aceto-2-hydroxybutanoate => Nicotinamide adenine dinucleotide phosphate + (R)-2,3-Dihydroxy-3-methylpentanoate  (cytosol)

22. MNXR15637
   5,10-Methenyltetrahydrofolate + N1-(5-Phospho-D-ribosyl)glycinamide + H2O => 2 H+ + 5,6,7,8-Tetrahydrofolate + N2-Formyl-N1-(5-phospho-D-ribosyl)glycinamide  (cytosol)

23. MNXR33992
   H2O + L-Glutamate + H+ + 2,3,4,5-Tetrahydrodipicolinate => LL-2,6-Diaminoheptanedioate + 2-Oxoglutarate  (cytosol)

24. ACONT1
   Citrate <=> H2O + cis-Aconitate  (cytosol)

25. ACONT2
   cis-Aconitate + H2O <=> Isocitrate  (cytosol)

26. shikimate dehydrogenase (SHK3D)
   H+ + Nicotinamide adenine dinucleotide phosphate - reduced + 3-Dehydroshikimate => Nicotinamide adenine dinucleotide phosphate + Shikimate  (cytosol)

27. Glycolate oxidase (nadh) (GLYCTO_syn)
   Nicotinamide adenine dinucleotide + Glycolate => H+ + Nicotinamide adenine dinucleotide - reduced + Glyoxylate  (cytosol)

28. serine-glyoxilate aminotransferase(2) (SPT_syn2)
   L-Alanine + Glyoxylate <=> Pyruvate + Glycine  (cytosol)

29. BiomassProtein
   0.0849442 L-Alanine + 0.050423 L-Arginine + 0.0405602 L-Asparagine + 0.050323 L-Aspartate + 0.00996374 L-Cysteine + 0.0556556 L-Glutamine + 0.0605881 L-Glutamate + 0.0738726 Glycine + 0.018619 L-Histidine + 0.0628011 L-Isoleucine + 0.114131 L-Leucine + 0.0418688 L-Lysine + 0.0196255 L-Methionine + 0.040158 L-Phenylalanine + 0.0513274 L-Proline + 0.0580707 L-Serine + 0.0549512 L-Threonine + 0.0154991 L-Tryptophan + 0.0291865 L-Tyrosine + 0.0674315 L-Valine + 4.32 ATP + 4.32 H2O => 4.32 ADP + 4.32 Phosphate + 4.32 H+ + Biomass Protein  (cytosol)

30. L-alanine dehydrogenase (ALAD_syn)
   H+ + Nicotinamide adenine dinucleotide - reduced + Pyruvate + Ammonium => Nicotinamide adenine dinucleotide + H2O + L-Alanine  (cytosol)

31. Acetyl-CoA ACP transacylase (ACOATA_syn)
   acyl carrier protein + Acetyl-CoA <=> Coenzyme A + Acetyl-ACP  (cytosol)

32. Glucose-6-phosphate isomerase (2) (PGI2)
   D-Glucose 6-phosphate <=> D-Fructose 6-phosphate  (cytosol)

33. protochlorophyllide oxidoreductase (POR)
   H+ + Nicotinamide adenine dinucleotide phosphate - reduced + Protochlorophyllide => Nicotinamide adenine dinucleotide phosphate + Chlorophyllide a  (cytosol)

34. BiomassIon
   0.726986 potassium + 0.0488094 Ammonium + 0.0325395 magnesium + 0.0193863 Calcium + 0.0292857 Fe2+ + 0.0292857 Fe3+ + 0.0129242 Cu2+ + 0.0130144 Mn2+ + 0.0130157 Molybdate + 0.0130157 Co2+ + 0.0129242 Zinc + 0.0162712 Sulfate + 0.0162712 Phosphate + 0.0162712 Sodium => Biomass Ion  (cytosol)

35. dihydoorotic acid dehydrogenase (DHORD)
   O2 + (S)-Dihydroorotate <=> Hydrogen peroxide + Orotate  (cytosol)

36. threonine-phosphate synthase (THRPS)
   ATP + L-Threonine => ADP + H+ + L-Threonine O-3-phosphate  (cytosol)

37. 3-phosphoshikimate 1-carboxyvinyltransferase, irreversible (PSCVTi)
   Phosphoenolpyruvate + Shikimate 5-phosphate => Phosphate + 5-O-(1-Carboxyvinyl)-3-phosphoshikimate  (cytosol)

38. BiomassDNA
   0.260952 dATP + 0.23825 dCTP + 0.238944 dGTP + 0.261854 dTTP + 3.36 ATP + 3.36 H2O => 3.36 ADP + 3.36 Phosphate + 3.36 H+ + Diphosphate + Biomass DNA  (cytosol)

39. L-Arginine deiminase (ARGD)
   H2O + L-Arginine => Ammonium + L-Citrulline  (cytosol)

40. BiomassRNA
   2.66686 ATP + 0.259035 UTP + 0.234046 CTP + 0.250058 GTP + 2.41 H2O => 2.41 ADP + 2.41 Phosphate + 2.41 H+ + Diphosphate + Biomass RNA  (cytosol)

41. O-Acetyl-L-homoserine acetate-lyase (adding methanethiol) (METACH)
   Hydrogen sulfide + O Acetyl L homoserine => H+ + Acetate + L-Homocysteine  (cytosol)

42. BiomassLPS
   Lipid A Disaccharide => Biomass LPS  (cytosol)

43. 3-hydroxyisobutyrate dehydrogenase (HIBD_syn)
   Nicotinamide adenine dinucleotide + 3-Hydroxy-2-methylpropanoate => H+ + Nicotinamide adenine dinucleotide - reduced + (S)-Methylmalonate semialdehyde  (cytosol)

44. BiomassPigment
   0.147453 gamma-Carotene + 0.31261 beta-Carotene + 0.265419 Zeaxanthin + 0.230031 Echinenone + 0.00132253 gamma-Tocopherol + 0.0240463 alpha-Tocopherol + 0.0204399 delta-Tocopherol + 0.00132253 beta-Tocopherol => Biomass Pigment  (cytosol)

45. deoxyadenylate kinase (ADK_syn)
   ATP + dAMP <=> ADP + dADP  (cytosol)

46. glyceraldehyde-3-phosphate dehydrogenase (GAPDi)
   Nicotinamide adenine dinucleotide + Phosphate + Glyceraldehyde 3-phosphate => H+ + Nicotinamide adenine dinucleotide - reduced + 3-Phospho-D-glyceroyl phosphate  (cytosol)

47. dethiobiotin synthase (DBTSr)
   ATP + CO2 + 7,8-Diaminononanoate <=> ADP + 3 H+ + Phosphate + Dethiobiotin  (cytosol)